Cardiolipin Biosynthesis CL(14:0/i-16:0/17:0/i-24:0) (SMP0203597)

Organism: Homo sapiens
Category: Metabolite Pathway / Metabolic

Description:
Cardiolipin (CL) is an important component of the inner mitochondrial membrane where it constitutes about 20% of the total lipid composition. It is essential for the optimal function of numerous enzymes that are involved in mitochondrial energy metabolism (Wikipedia). Cardiolipin biosynthesis occurs mainly in the mitochondria, but there also exists an alternative synthesis route for CDP-diacylglycerol that takes place in the endoplasmic reticulum. This second route may supplement this pathway. All membrane-localized enzymes are coloured dark green in the image. First, dihydroxyacetone phosphate (or glycerone phosphate) from glycolysis is used by the cytosolic enzyme glycerol-3-phosphate dehydrogenase [NAD(+)] to synthesize sn-glycerol 3-phosphate. Second, the mitochondrial outer membrane enzyme glycerol-3-phosphate acyltransferase esterifies an acyl-group to the sn-1 position of sn-glycerol 3-phosphate to form 1-acyl-sn-glycerol 3-phosphate (lysophosphatidic acid or LPA). Third, the enzyme 1-acyl-sn-glycerol-3-phosphate acyltransferase converts LPA into phosphatidic acid (PA or 1,2-diacyl-sn-glycerol 3-phosphate) by esterifying an acyl-group to the sn-2 position of the glycerol backbone. PA is then transferred to the inner mitochondrial membrane to continue cardiolipin synthesis. Fourth, magnesium-dependent phosphatidate cytidylyltransferase catalyzes the conversion of PA into CDP-diacylglycerol. Fifth, CDP-diacylglycerol--glycerol-3-phosphate 3-phosphatidyltransferase synthesizes phosphatidylglycerophosphate (PGP). Sixth, phosphatidylglycerophosphatase and protein-tyrosine phosphatase dephosphorylates PGP to form phosphatidylglycerol (PG). Last, cardiolipin synthase catalyzes the synthesis of cardiolipin by transferring a phosphatidyl group from a second CDP-diacylglycerol to PG. It requires a divalent metal cation cofactor.

References:
PMID 16678169, PMID 21173190, PMID 22409430, PMID 16460752, PMID 24549054, PMID 7772607, PMID 14702039, PMID 17974005